A KEGG organism pathway
Organism: Hymenobacter sp. DG25B (Prokaryotes > Bacteria > Bacteroidota > Hymenobacter)
The steps and any description are KEGG's general ones. This genome's genes are matched to them by orthology.

Genes:
PK28_09955: RNA polymerase sigma factor rpoD [K03086]
PK28_18145: RNA polymerase sigma factor rpoD [K03086]
PK28_02730: RNA polymerase sigma54 factor [K03092]

Name of this pathway: Flagellar assembly - Hymenobacter sp. DG25B
KEGG pathway hyd02040
Class: Cellular Processes > Cell motility
